A KEGG organism pathway
Organism: Coxiella endosymbiont of Amblyomma sculptum (Prokaryotes > Bacteria > other Gammaproteobacteria > Coxiella)
Derived from the reference map by orthology, which does not show that the pathway is active here.

[Genes]
recJ (EGQ50_02855): single-stranded-DNA-specific exonuclease RecJ [K07462; EC 3.1.-.-]
ssb (EGQ50_01705): single-stranded DNA-binding protein [K03111]
recF (EGQ50_00010): DNA replication/repair protein RecF [K03629]
recO (EGQ50_00610): DNA repair protein RecO [K03584]
recR (EGQ50_00990): recombination protein RecR [K06187]
recA (EGQ50_02350): recombinase RecA [K03553]
ruvA (EGQ50_00515): Holliday junction branch migration protein RuvA [K03550]
ruvB (EGQ50_00510): Holliday junction branch migration DNA helicase RuvB [K03551; EC 5.6.2.4]
ruvC (EGQ50_00520): crossover junction endodeoxyribonuclease RuvC [K01159; EC 3.1.21.10]
recG (EGQ50_01780): ATP-dependent DNA helicase RecG [K03655; EC 5.6.2.4]
EGQ50_02185: DNA polymerase III subunit alpha [K02337; EC 2.7.7.7]
EGQ50_00005: DNA polymerase III subunit beta [K02338; EC 2.7.7.7]
EGQ50_00995: DNA polymerase III subunit gamma/tau [K02343; EC 2.7.7.7]
holA (EGQ50_02770): DNA polymerase III subunit delta [K02340; EC 2.7.7.7]
EGQ50_02865: DNA polymerase III subunit delta' [K02341; EC 2.7.7.7]
EGQ50_01805: DNA polymerase III subunit epsilon [K02342; EC 2.7.7.7]
EGQ50_00245: primosomal protein N' [K04066; EC 5.6.2.4]

This pathway is Homologous recombination - Coxiella endosymbiont of Amblyomma sculptum.
KEGG pathway cend03440
Class: Genetic Information Processing > Replication and repair

Homologous recombination (HR) is essential for the accurate repair of DNA double-strand breaks (DSBs), potentially lethal lesions. HR takes place in the late S-G2 phase of the cell cycle and involves the generation of a single-stranded region of DNA, followed by strand invasion, formation of a Holliday junction, DNA synthesis using the intact strand as a template, branch migration and resolution. It is investigated that RecA/Rad51 family proteins play a central role. The breast cancer susceptibility protein Brca2 and the RecQ helicase BLM (Bloom syndrome mutated) are tumor suppressors that maintain genome integrity, at least in part, through HR.
